One subsystem of Path2Models BMID000000142003, a genome-scale metabolic model of Ehrlichia canis (strain Jake): 40 reactions and 33 genes.
The model assigns no subsystems; reactions are grouped by the KEGG pathway of their KEGG reaction, so a group may be only a fragment of its pathway. Arrows are two-way because the pipeline did not curate directions.

1. ATP:UMP phosphotransferase, EC 2.7.4.14, 2.7.4.22, 2.7.4.25, 2.7.4.4
   UDP + ADP ⇌ ATP + UMP(2-)  (intracellular)
   Genes: Ecaj_0759 or Ecaj_0616
   KEGG R00158

2. Uridine 5'-monophosphate phosphohydrolase, EC 3.1.3.1, 3.1.3.2, 3.1.3.25, 3.1.3.31, 3.1.3.5, 3.1.4.16
   H2O + UMP(2-) ⇌ uridine + phosphate  (intracellular)
   Genes: Ecaj_0285
   KEGG R00963

3. orotidine-5'-phosphate carboxy-lyase (UMP-forming), EC 4.1.1.23
   H(+) + orotidine 5'-phosphate(3-) ⇌ CO(2) + UMP(2-)  (intracellular)
   Genes: Ecaj_0284
   KEGG R00965

4. (S)-dihydroorotate:fumarate oxidoreductase, EC 1.3.98.1
   orotate + succinate(2-) ⇌ (S)-dihydroorotate + fumarate(2-)  (intracellular)
   Genes: Ecaj_0178
   KEGG R01867

5. (S)-dihydroorotate amidohydrolase, EC 3.5.2.3
   H2O + (S)-dihydroorotate ⇌ H(+) + N-carbamoyl-L-aspartate(2-)  (intracellular)
   Genes: Ecaj_0639
   KEGG R01993

6. carbamoyl-phosphate:L-aspartate carbamoyltransferase, EC 2.1.3.2
   H(+) + N-carbamoyl-L-aspartate(2-) + phosphate ⇌ carbamoyl phosphate(2-) + L-aspartate(1-)  (intracellular)
   Genes: Ecaj_0418
   KEGG R01397

7. hydrogen-carbonate:L-glutamine amido-ligase (ADP-forming, carbamate-phosphorylating), EC 6.3.5.5
   H2O + 2 ATP + L-glutamine zwitterion + bicarbonate ⇌ 2 H(+) + carbamoyl phosphate(2-) + 2 ADP + L-glutamate + phosphate  (intracellular)
   Genes: Ecaj_0525 or Ecaj_0635
   KEGG R00575

8. UTP:L-glutamine amido-ligase (ADP-forming), EC 6.3.4.2
   2 H(+) + CTP(3-) + ADP + L-glutamate + phosphate ⇌ UTP (3-) + H2O + ATP + L-glutamine zwitterion  (intracellular)
   Genes: Ecaj_0114
   KEGG R00573

9. UTP:RNA uridylyltransferase, EC 2.7.7.48, 2.7.7.52, 2.7.7.6
   diphosphate(3-) + A 3'-phosphopolynucleotide ⇌ UTP (3-) + A 3'-phosphopolynucleotide  (intracellular)
   Genes: Ecaj_0169 or Ecaj_0170 or Ecaj_0280 or Ecaj_0589
   KEGG R00443

10. polyribonucleotide:phosphate uridylyltransferase, EC 2.7.7.8
   UDP + A 3'-phosphopolynucleotide ⇌ A 3'-phosphopolynucleotide + phosphate  (intracellular)
   Genes: Ecaj_0338
   KEGG R00438

11. CTP:RNA cytidylyltransferase (DNA-directed), EC 2.7.7.48, 2.7.7.6
   A 3'-phosphopolynucleotide + CTP(3-) ⇌ diphosphate(3-) + A 3'-phosphopolynucleotide  (intracellular)
   Genes: Ecaj_0169 or Ecaj_0170 or Ecaj_0280 or Ecaj_0589
   KEGG R00442

12. polyribonucleotide:phosphate cytidylyltransferase, EC 2.7.7.8
   CDP + A 3'-phosphopolynucleotide ⇌ A 3'-phosphopolynucleotide + phosphate  (intracellular)
   Genes: Ecaj_0338
   KEGG R00440

13. Orotidine-5'-phosphate:diphosphate phospho-alpha-D-ribosyl-transferase, EC 2.4.2.10
   orotate + 5-phosphoribosyl diphosphate ⇌ diphosphate(3-) + orotidine 5'-phosphate(3-)  (intracellular)
   Genes: Ecaj_0886
   KEGG R01870

14. Deoxycytidine triphosphate:DNA deoxynucleotidyltransferase (DNA-directed), EC 2.7.7.7
   diphosphate(3-) + DNA ⇌ dCTP(3-) + DNA  (intracellular)
   Genes: Ecaj_0048 or Ecaj_0077 or Ecaj_0187 or Ecaj_0275 or Ecaj_0506 or Ecaj_0815 or Ecaj_0942
   KEGG R00377

15. ATP:dCDP phosphotransferase, EC 2.7.4.6
   H(+) + ATP + dCDP ⇌ dCTP(3-) + ADP  (intracellular)
   Genes: Ecaj_0893
   KEGG R02326

16. dCTP aminohydrolase, EC 3.5.4.13, 3.5.4.14
   H(+) + H2O + dCTP(3-) ⇌ NH4(+) + dUTP(3-)  (intracellular)
   Genes: Ecaj_0707
   KEGG R02325

17. dUTP nucleotidohydrolase, EC 3.6.1.19, 3.6.1.23
   H2O + dUTP(3-) ⇌ H(+) + diphosphate(3-) + dUMP  (intracellular)
   Genes: Ecaj_0527
   KEGG R02100

18. 5,10-methylenetetrahydrofolate,NADPH:dUMP C-methyltransferase, EC 2.1.1.148
   H(+) + (6R)-5,10-methylenetetrahydrofolate + dUMP + NADPH ⇌ dTMP + NADP(+) + (6S)-5,6,7,8-tetrahydrofolate  (intracellular)
   Genes: Ecaj_0686
   KEGG R06613

19. ATP:dTMP phosphotransferase, EC 2.7.4.12, 2.7.4.9
   dTDP + ADP ⇌ dTMP + ATP  (intracellular)
   Genes: Ecaj_0780
   KEGG R02094

20. Thymidylate 5'-phosphohydrolase, EC 3.1.3.35, 3.1.3.5
   H2O + dTMP ⇌ thymidine + phosphate  (intracellular)
   Genes: Ecaj_0285
   KEGG R01569

21. NADPH:oxidized-thioredoxin oxidoreductase, EC 1.6.4.5, 1.8.1.9
   H(+) + thioredoxin disulfide + NADPH ⇌ thioredoxin + NADP(+)  (intracellular)
   Genes: Ecaj_0331 or Ecaj_0391
   KEGG R02016

22. 2'-Deoxyuridine 5'-diphosphate:oxidized-thioredoxin 2'-oxidoreductase, EC 1.17.4.1
   thioredoxin + UDP ⇌ thioredoxin disulfide + H2O + dUDP  (intracellular)
   Genes: Ecaj_0310 or Ecaj_0566
   KEGG R02018

23. ATP:dUDP phosphotransferase, EC 2.7.4.6
   H(+) + ATP + dUDP ⇌ dUTP(3-) + ADP  (intracellular)
   Genes: Ecaj_0893
   KEGG R02331

24. ATP:dUMP phosphotransferase, EC 2.7.4.14, 2.7.4.22, 2.7.4.25, 2.7.4.4, 2.7.4.9, 2.7.4.-
   dUDP + ADP ⇌ dUMP + ATP  (intracellular)
   Genes: Ecaj_0780
   KEGG R02098

25. 2'-Deoxycytidine diphosphate:oxidized-thioredoxin 2'-oxidoreductase, EC 1.17.4.1
   thioredoxin + CDP ⇌ thioredoxin disulfide + H2O + dCDP  (intracellular)
   Genes: Ecaj_0310 or Ecaj_0566
   KEGG R02024

26. ATP:dCMP phosphotransferase, EC 2.7.4.14, 2.7.4.25, 2.7.4.-
   dCDP + ADP ⇌ dCMP(2-) + ATP  (intracellular)
   Genes: Ecaj_0616
   KEGG R01665

27. 2'-Deoxycytidine 5'-monophosphate phosphohydrolase, EC 3.1.3.-, 3.1.3.5
   H2O + dCMP(2-) ⇌ 2'-deoxycytidine + phosphate  (intracellular)
   Genes: Ecaj_0285
   KEGG R01664

28. dCDP nucleotidohydrolase, EC 3.6.1.12, 3.6.1.15, 3.6.1.19, 3.6.1.6, 3.6.1.9
   H2O + dCDP ⇌ H(+) + dCMP(2-) + phosphate  (intracellular)
   Genes: Ecaj_0616
   KEGG R01667

29. deoxythymidine triphosphate:DNA deoxynucleotidyltransferase (DNA-directed), EC 2.7.7.7
   diphosphate(3-) + DNA ⇌ dTTP(3-) + DNA  (intracellular)
   Genes: Ecaj_0048 or Ecaj_0077 or Ecaj_0187 or Ecaj_0275 or Ecaj_0506 or Ecaj_0815 or Ecaj_0942
   KEGG R00378

30. ATP:dTDP phosphotransferase, EC 2.7.4.6
   H(+) + dTDP + ATP ⇌ dTTP(3-) + ADP  (intracellular)
   Genes: Ecaj_0893
   KEGG R02093

31. CTP aminohydrolase, EC 3.5.4.13
   H(+) + H2O + CTP(3-) ⇌ UTP (3-) + NH4(+)  (intracellular)
   Genes: Ecaj_0707
   KEGG R00568

32. UTP:ammonia ligase (ADP-forming), EC 6.3.4.2
   2 H(+) + CTP(3-) + ADP + phosphate ⇌ UTP (3-) + NH4(+) + ATP  (intracellular)
   Genes: Ecaj_0114
   KEGG R00571

33. Cytosine aminohydrolase, EC 3.5.4.1
   H(+) + H2O + cytosine ⇌ NH4(+) + uracil  (intracellular)
   Genes: Ecaj_0573
   KEGG R00974

34. 5-Methylcytosine aminohydrolase, EC 3.5.4.1
   H(+) + H2O + 5-methylcytosine ⇌ NH4(+) + thymine  (intracellular)
   Genes: Ecaj_0573
   KEGG R01411

35. ATP:UDP phosphotransferase, EC 2.7.4.6
   H(+) + UDP + ATP ⇌ UTP (3-) + ADP  (intracellular)
   Genes: Ecaj_0893
   KEGG R00156

36. (S)-dihydroorotate:quinone oxidoreductase, EC 1.3.5.2
   orotate + a quinol ⇌ a quinone + (S)-dihydroorotate  (intracellular)
   Genes: Ecaj_0178
   KEGG R01868

37. (S)-dihydroorotate:NAD+ oxidoreductase, EC 1.3.1.14, 1.3.3.2, 1.3.99.11
   H(+) + NADH(2-) + orotate ⇌ (S)-dihydroorotate + NAD(+)  (intracellular)
   Genes: Ecaj_0178
   KEGG R01869

38. ATP:CDP phosphotransferase, EC 2.7.4.3, 2.7.4.6
   H(+) + CDP + ATP ⇌ CTP(3-) + ADP  (intracellular)
   Genes: Ecaj_0893
   KEGG R00570

39. ATP:CMP phosphotransferase, EC 2.7.4.14, 2.7.4.25, 2.7.4.3
   CDP + ADP ⇌ ATP + CMP  (intracellular)
   Genes: Ecaj_0616
   KEGG R00512

40. Cytidine-5'-monophosphate phosphohydrolase, EC 3.1.3.1, 3.1.3.2, 3.1.3.5
   H2O + CMP ⇌ cytidine + phosphate  (intracellular)
   Genes: Ecaj_0285
   KEGG R00511

Subsystem: Pyrimidine metabolism